One subsystem of KBase model GCF_000179395.2, a genome-scale metabolic model of Corynebacterium variabile DSM 44702: 13 reactions and 23 genes.
The model file names no subsystems; reactions are grouped by the subsystem or pathway that their identifiers have in BiGG, VMH, KEGG or MetaCyc, so a group may be only a fragment of its pathway.

reaction | equation | compartment | EC | gene rule | PMID
biotin-carboxyl-carrier-protein:carbon-dioxide ligase (ADP-forming) | ATP + H2CO3 + Holo-[carboxylase] <=> ADP + Phosphate + H+ + Carboxybiotin-carboxyl-carrier protein | cytosol | 6.3.4.14 | CVAR_RS11525 and CVAR_RS13105 and CVAR_RS03255 | -
(3R)-3-Hydroxypalmitoyl-[acyl-carrier-protein]:NADP+ oxidoreductase | NADP + R-3-hydroxypalmitoyl-acyl-carrierprotein- <=> NADPH + 3-oxohexadecanoyl-acp | cytosol | 1.1.1.100, 2.3.1.85, 2.3.1.86 | CVAR_RS13760 and CVAR_RS02225 and CVAR_RS06575 and CVAR_RS10625 and CVAR_RS10275 and CVAR_RS09390 and CVAR_RS06560 and CVAR_RS15520 | -
(3R)-3-Hydroxydodecanoyl-[acyl-carrier-protein]:NADP+ oxidoreductase | NADP + D-3-Hydroxydodecanoyl-[acp] <=> NADPH + 3-oxododecanoyl-acp | cytosol | 1.1.1.100, 2.3.1.85, 2.3.1.86 | CVAR_RS13760 and CVAR_RS02225 and CVAR_RS06575 and CVAR_RS10625 and CVAR_RS10275 and CVAR_RS09390 and CVAR_RS06560 and CVAR_RS15520 | -
(3R)-3-Hydroxydecanoyl-[acyl-carrier-protein]:NADP+ oxidoreductase | NADP + (R)-3-Hydroxydecanoyl-[acyl-carrier protein] <=> NADPH + H+ + 3-oxodecanoyl-acp | cytosol | 1.1.1.100, 2.3.1.85, 2.3.1.86 | CVAR_RS13760 and CVAR_RS02225 and CVAR_RS06575 and CVAR_RS10625 and CVAR_RS10275 and CVAR_RS09390 and CVAR_RS06560 and CVAR_RS15520 | -
(3R)-3-Hydroxyhexanoyl-[acyl-carrier-protein]:NADP+ oxidoreductase | NADP + D-3-Hydroxyhexanoyl-[acp] <=> NADPH + 3-Oxohexanoyl-[acp] | cytosol | 1.1.1.100, 2.3.1.85, 2.3.1.86 | CVAR_RS13760 and CVAR_RS02225 and CVAR_RS06575 and CVAR_RS10625 and CVAR_RS10275 and CVAR_RS09390 and CVAR_RS06560 and CVAR_RS15520 | -
fatty-acid--CoA ligase (hexadecenoate), peroxisomal | ATP + CoA + hexadecenoate => PPi + AMP + Hexadecenoyl-CoA | cytosol | - | CVAR_RS15480 and CVAR_RS05615 and CVAR_RS10660 and CVAR_RS03850 and CVAR_RS01225 and CVAR_RS02205 and CVAR_RS01355 and CVAR_RS02675 and CVAR_RS12415 and CVAR_RS10920 and CVAR_RS02240 and CVAR_RS03715 | -
(3R)-3-Hydroxybutanoyl-[acyl-carrier protein]:NADP+ oxidoreductase | NADP + (R)-3-Hydroxybutanoyl-[acyl-carrier protein] <=> NADPH + Acetoacetyl-ACP | cytosol | 1.1.1.100, 2.3.1.85, 2.3.1.86 | CVAR_RS13760 and CVAR_RS02225 and CVAR_RS06575 and CVAR_RS10625 and CVAR_RS10275 and CVAR_RS09390 and CVAR_RS06560 and CVAR_RS15520 | -
FabH | CoA + CO2 + Acetoacetyl-ACP => Acetyl-CoA + Malonyl-acyl-carrierprotein- | cytosol | 2.3.1.180 | - | -
dodecanoyl-[acyl-carrier-protein]:malonyl-[acyl-carrier-protein] C-acyltransferase (decarboxylating) | Dodecanoyl-ACP + Malonyl-acyl-carrierprotein- => CO2 + 3-oxotetradecanoyl-acp + ACP | cytosol | 2.3.1.179, 2.3.1.180, 2.3.1.41 | - | -
(3R)-3-Hydroxytetradecanoyl-[acyl-carrier-protein]:NADP+ oxidoreductase | NADP + HMA <=> NADPH + 3-oxotetradecanoyl-acp | cytosol | 1.1.1.100, 2.3.1.85, 2.3.1.86 | CVAR_RS13760 and CVAR_RS02225 and CVAR_RS06575 and CVAR_RS10625 and CVAR_RS10275 and CVAR_RS09390 and CVAR_RS06560 and CVAR_RS15520 | -
fatty-acyl-ACP synthase (n-C14:0ACP), mitochondrial | H2O + 2 NADP + CO2 + Myristoyl-ACP + ACP => 2 NADPH + 2 H+ + Dodecanoyl-ACP + Malonyl-acyl-carrierprotein- | cytosol | - | - | -
Palmitate:CoA ligase (AMP-forming) | ATP + CoA + Palmitate => PPi + AMP + H+ + Palmitoyl-CoA | cytosol | 6.2.1.3 | CVAR_RS15480 and CVAR_RS05615 and CVAR_RS10660 and CVAR_RS01225 and CVAR_RS03850 and CVAR_RS02205 and CVAR_RS01355 and CVAR_RS02675 and CVAR_RS12415 and CVAR_RS10920 and CVAR_RS02240 and CVAR_RS03715 | -
(3R)-3-Hydroxyoctanoyl-[acyl-carrier-protein]:NADP+ oxidoreductase | NADP + (R)-3-Hydroxyoctanoyl-[acyl-carrier protein] <=> NADPH + H+ + 3-oxooctanoyl-acp | cytosol | 1.1.1.100, 2.3.1.85, 2.3.1.86 | CVAR_RS13760 and CVAR_RS02225 and CVAR_RS06575 and CVAR_RS10625 and CVAR_RS10275 and CVAR_RS09390 and CVAR_RS06560 and CVAR_RS15520 | -

Subsystem: Fatty acid biosynthesis